Asparagine Biosynthesis (PW415229)

Organism: Escherichia coli S88
Category: Metabolic
Propagated by homology from PW000813

Description
Asparagine is an amino acid used in protein synthesis, specifically the biosynthesis of glycoproteins. In E.coli, L-asparagine can be synthesized from L-aspartic acid by either utilizing asparagine synthetase B with L-glutamine or ammonia. Both reactions are driven by ATP however the reaction with ammonia utilizes both asparagine synthetase B and aspartate-ammonia ligase.